Xchange reactions in Saccharomyces cerevisiae
Subsystem of Lahtvee2016 - Automatically generated model for S. cerevisiae - osmo600_1 (BioModels MODEL1511100015), a genome-scale metabolic model of Saccharomyces cerevisiae. It holds 260 reactions.

reaction | equation | compartment | EC | gene rule | PMID
r1348: Growth | biomass [cytosol] => biomass [extracellular] | several | - | - | -
Boundary reactions, boundary, leaves the system: 2-methylbutyl acetate; 2-methylbutyraldehyde; 4,4-dimethylzymosterol; acetaldehyde; acetate; adenosine; adenine; 2-oxoglutarate; 5-aminolevulinate; L-alanine; 8-amino-7-oxononanoate; D-arabinose; L-arginine; L-asparagine; L-aspartate; allantoin; allantoate; biomass; biotin; decanoic acid; lauric acid; myristic acid; tetradecanoyl-9-ene acid; palmitic acid; hexadecanoyl-9-ene acid; stearic acid; octadecanoyl-9-ene acid; C24 acid; C26 acid; carnitinium; choline; citrate; CO2; L-cysteine; cytidine; cytosine; 7,8-diaminononanoate; deoxyadenosine; deoxycytidine; deoxyguanosine; deoxyinosine; dipeptide; dTTP; thymidine; deoxyuridine; episterol; ergosta-5,7,22,24(28)-tetraen-3beta-ol; ergosterol; ethanolamine; ethanol; fecosterol; formate; D-fructose; beta-D-fucose; fumarate; D-glucosamine 6-phosphate; gamma-aminobutyrate; D-galactose; glycolaldehyde; glucosamine; alpha-D-glucose; L-glutamine; L-glucitol; L-glutamate; glycerol; glycine; guanine; glycerophosphatidylcholine; glycerophosphatidyl-D-myo-inositol; guanosine; H(+); L-histidine; hypoxanthine; L-isoleucine; inosine; potassium; (R)-lactate; lanosterol; L-leucine; L-lysine; malate; alpha-D-mannose; melibiose; L-methionine; myo-inositol; maltose; S-methyl-L-methionine; D-mannitol; N-acetyl-D-glucosamine; sodium; NH3; nicotinamide mononucleotide; O2; oxidized glutathione; oligopeptide; L-ornithine; adenosine 3',5'-bisphosphate; peptide; L-phenylalanine; phosphate; (R)-pantothenate; L-proline; putrescine; pyruvate; riboflavin; D-ribose; D-rhamnose; S-adenosyl-L-methionine; L-serine; sulfate; spermidine; spermine; succinate; sucrose; thiamin; L-threonine; thymine; alpha,alpha-trehalose; L-tryptophan; L-tyrosine; uracil; urea; uridine; L-valine; pyridoxine; xanthine; xanthosine; D-xylose; zymosterol; D-serine.
Boundary reactions, extracellular, leaves the system: 2-methylbutyl acetate; 4,4-dimethylzymosterol; acetaldehyde; acetate; adenosine; adenine; 2-oxoglutarate; 5-aminolevulinate; L-alanine; 8-amino-7-oxononanoate; D-arabinose; L-arginine; L-asparagine; L-aspartate; allantoin; allantoate; biomass; biotin; decanoic acid; lauric acid; myristic acid; tetradecanoyl-9-ene acid; palmitic acid; hexadecanoyl-9-ene acid; stearic acid; octadecanoyl-9-ene acid; C24 acid; C26 acid; carnitinium; choline; citrate; CO2; L-cysteine; cytidine; cytosine; 7,8-diaminononanoate; deoxyadenosine; deoxycytidine; deoxyguanosine; deoxyinosine; dipeptide; dTTP; thymidine; deoxyuridine; episterol; ergosta-5,7,22,24(28)-tetraen-3beta-ol; ergosterol; ethanol; fecosterol; formate; D-fructose; beta-D-fucose; fumarate; D-glucosamine 6-phosphate; gamma-aminobutyrate; D-galactose; glycolaldehyde; glucosamine; alpha-D-glucose; L-glutamine; L-glucitol; L-glutamate; glycerol; glycine; guanine; glycerophosphatidylcholine; glycerophosphatidyl-D-myo-inositol; guanosine; H(+); L-histidine; hypoxanthine; L-isoleucine; inosine; potassium; (R)-lactate; lanosterol; L-leucine; L-lysine; malate; alpha-D-mannose; melibiose; L-methionine; myo-inositol; maltose; S-methyl-L-methionine; D-mannitol; N-acetyl-D-glucosamine; sodium; NH3; nicotinamide mononucleotide; O2; oxidized glutathione; oligopeptide; L-ornithine; adenosine 3',5'-bisphosphate; peptide; L-phenylalanine; phosphate; (R)-pantothenate; L-proline; putrescine; pyruvate; riboflavin; D-ribose; D-rhamnose; S-adenosyl-L-methionine; L-serine; sulfate; spermidine; spermine; succinate; sucrose; thiamin; L-threonine; thymine; alpha,alpha-trehalose; L-tryptophan; L-tyrosine; uracil; urea; uridine; L-valine; pyridoxine; xanthine; xanthosine; D-xylose; zymosterol; D-serine; H2O.